One subsystem of output_orthofinder_from_HS (PaulineGHG/aucomana), a genome-scale metabolic model of an organism or community that the file does not name: 3 reactions and 4 genes.

1. transcriptional regulator, GntR family
   a [pyruvate dehydrogenase E2 protein] N6-dihydrolipoyl-L-lysine + NAD+ -> a [pyruvate dehydrogenase E2 protein] N6-lipoyl-L-lysine + NADH + H+  (cytosol)
   Genes: (c0145) or (c0140) or (c1004)

2. pyruvate dehydrogenase (acetyl-transferring), homodimeric type
   pyruvate + a [pyruvate dehydrogenase E2 protein] N6-lipoyl-L-lysine + H+ -> a [pyruvate dehydrogenase E2 protein] N6-S-acetyldihydrolipoyl-L-lysine + CO2  (cytosol)
   Genes: (c0142) or (c1004)

3. dihydrolipoyllysine-residue acetyltransferase
   CoA + a [pyruvate dehydrogenase E2 protein] N6-S-acetyldihydrolipoyl-L-lysine -> acetyl-CoA + a [pyruvate dehydrogenase E2 protein] N6-dihydrolipoyl-L-lysine  (cytosol)
   Genes: c1004

Genes: c0145, c0140, c1004, c0142

Subsystem: pyruvate decarboxylation to acetyl CoA